Pyruvate metabolism in Corynebacterium glutamicum ATCC 13032
Subsystem of ecCGL1 (tibbdc/ecCGL1), a genome-scale metabolic model of Corynebacterium glutamicum ATCC 13032. It holds 6 reactions and 7 genes.
The model file names no subsystems; reactions are grouped by the subsystem or pathway that their identifiers have in BiGG, VMH, KEGG or MetaCyc, so a group may be only a fragment of its pathway.

1. acetaldehyde dehydrogenase (acetylating) (ACALD), EC 1.2.1.10
   Acetaldehyde + Coenzyme A + Nicotinamide adenine dinucleotide -> Acetyl-CoA + H+ + Nicotinamide adenine dinucleotide - reduced  (cytosol)
   Genes: Cgl0319

2. phosphotransacetylase (PTAr), EC 2.3.1.8
   Acetyl-CoA + Phosphate -> Acetyl phosphate + Coenzyme A  (cytosol)
   Genes: Cgl2753

3. acetate kinase (ACKr), EC 2.7.2.1, 2.7.2.15
   Acetate + ATP -> Acetyl phosphate + ADP  (cytosol)
   Genes: Cgl2752

4. Formate-hydrogen lyase (FHL)
   Formate + H+ -> CO2 + H2  (cytosol)
   Genes: Cgl1512 and Cgl2570 and Cgl2355 Closed in the default model.

5. D-lactate dehydrogenase (LDH_D), EC 1.1.1.28
   D-Lactate + Nicotinamide adenine dinucleotide -> H+ + Nicotinamide adenine dinucleotide - reduced + Pyruvate  (cytosol)
   Genes: Cgl0901

6. oxaloacetate decarboxylase (OAADC), EC 1.1.1.38, 1.1.1.40, 4.1.1.3
   H+ + Oxaloacetate -> CO2 + Pyruvate  (cytosol)